Biotin Metabolism in Mus musculus
Subsystem of iSS1393 (opencobra/cobratoolbox), a genome-scale metabolic model of Mus musculus. It holds 12 reactions and 2 genes.

1. biotinidase (biotin), nuclear, EC 3.5.1.12
   Biocytin + H2O → Biotin + L-Lysine  (nucleus)
   Genes: Btd

2. biotinidase (biotin), extracellular, EC 3.5.1.12
   H2O + Biocytin → L-Lysine + Biotin  (extracellular space)
   Genes: Btd

3. Apocarboxylase formation
   Apocarboxlase (no lys residue) + L-Lysine → H2O + H+ + Apocarboxylase (Lys residue)  (cytosol)

4. holocarboxylase synthestase (biotin protein ligase)
   Apocarboxylase (Lys residue) + Biotinyl-5'-AMP → H+ + AMP + Holocarboxylase (biotin covalent bound to Lys residue of apoC)  (cytosol)
   Genes: Hlcs

5. proteolysis of apoC-Lys-btn
   H2O + Holocarboxylase (biotin covalent bound to Lys residue of apoC) → Apocarboxlase (no lys residue) + Biocytin  (cytosol)

6. biotinidase (biotin), EC 3.5.1.12
   H2O + Biocytin → L-Lysine + Biotin  (cytosol)
   Genes: Btd

7. biotin-[acetyl-CoA-carboxylase] ligase, EC 6.2.1.11, 6.3.4.10, 6.3.4.11
   ATP(4-) + H+ + Biotin → Diphosphate + Biotinyl-5'-AMP  (cytosol)
   Genes: Hlcs

8. Apocarboxylase formation, mitochondrial
   Apocarboxlase (no lys residue) + L-Lysine → H+ + H2O + Apocarboxylase (Lys residue)  (mitochondrion)

9. holocarboxylase synthestase (biotin protein ligase), mitochondrial
   Apocarboxylase (Lys residue) + Biotinyl-5'-AMP → H+ + AMP + Holocarboxylase (biotin covalent bound to Lys residue of apoC)  (mitochondrion)
   Genes: Hlcs

10. proteolysis of apoC-Lys-btn, mitochondrial
   H2O + Holocarboxylase (biotin covalent bound to Lys residue of apoC) → Apocarboxlase (no lys residue) + Biocytin  (mitochondrion)

11. biotinidase (biotin), mitochondrial, EC 3.5.1.12
   H2O + Biocytin → L-Lysine + Biotin  (mitochondrion)
   Genes: Btd

12. biotin-[acetyl-CoA-carboxylase] ligase, mitochondrial, EC 6.2.1.11, 6.3.4.10, 6.3.4.11
   H+ + ATP(4-) + Biotin → Diphosphate + Biotinyl-5'-AMP  (mitochondrion)
   Genes: Hlcs

Genes: Hlcs, Btd